One subsystem of Gut microbiome atlas model msp_0274, a genome-scale metabolic model of Sellimonas intestinalis == Drancourtella massiliensis (metagenomic species pangenome msp_0274): 19 reactions.
The model file names no subsystems; reactions are grouped by the subsystem or pathway that their identifiers have in BiGG, VMH, KEGG or MetaCyc, so a group may be only a fragment of its pathway.

reaction | equation | compartment | EC | gene rule | PMID
Hexosaminidase | H2O + Chitobiose => 2 N-Acetyl-D-glucosamine | cytosol | 3.2.1.52 | - | -
N-Acetyl-D-glucosamine-6-phosphate amidohydrolase | H2O + N-Acetyl-D-glucosamine 6-phosphate => Acetate + D-Glucosamine phosphate | cytosol | 3.5.1.25 | - | -
D-Glucosamine-6-phosphate ketol-isomerase(deaminating) | H2O + D-Glucosamine phosphate <=> NH3 + D-fructose-6-phosphate | cytosol | 3.5.99.6 | - | -
D-Glucosamine 1-phosphate 1,6-phosphomutase | D-Glucosamine1-phosphate <=> D-Glucosamine phosphate | cytosol | 5.4.2.10, 5.4.2.2 | - | -
CTP:N-acylneuraminate cytidylyltransferase | CTP + NeuNGc => PPi + CMP-NeuNGc | cytosol | 2.7.7.43 | - | -
N-Acetylneuraminate 9-phosphate pyruvate-lyase | H2O + Phosphoenolpyruvate + N-Acetylmannosamine 6-phosphate => Phosphate + H+ + N-Acetylneuraminate 9-phosphate | cytosol | 2.5.1.56, 2.5.1.57 | - | -
Acetyl-CoA:D-glucosamine-1-phosphate N-acetyltransferase | Acetyl-CoA + D-Glucosamine1-phosphate => CoA + H+ + N-Acetyl-D-glucosamine1-phosphate | cytosol | 2.3.1.157, 2.3.1.4 | - | -
UTP:N-acetyl-alpha-D-glucosamine-1-phosphate uridylyltransferase | UTP + N-Acetyl-D-glucosamine1-phosphate <=> PPi + UDP-N-acetylglucosamine | cytosol | 2.7.7.23 | - | -
UDP-N-acetyl-D-glucosamine 2-epimerase | UDP-N-acetylglucosamine <=> UDP-N-acetyl-D-mannosamine | cytosol | 5.1.3.14 | - | -
rxn01953 | H2O + UDP-N-acetyl-D-mannosamine => UDP + N-Acetyl-D-mannosamine | cytosol | 3.1.4.-, 5.1.3.14 | - | -
N-Acetylneuraminate pyruvate-lyase (pyruvate-phosphorylating) | H2O + Phosphoenolpyruvate + N-Acetyl-D-mannosamine => Phosphate + H+ + Neu5Ac | cytosol | 2.5.1.56, 4.1.3.19 | - | -
CTP:N-acylneuraminate cytidylyltransferase | CTP + Neu5Ac => PPi + CMP-N-acetylneuraminate | cytosol | 2.7.7.43 | - | -
N-Acetylneuraminate pyruvate-lyase | Neu5Ac <=> Pyruvate + N-Acetyl-D-mannosamine | cytosol | 4.1.3.3 | - | -
Phosphoenolpyruvate:UDP-N-acetyl-D-glucosamine | UDP-N-acetylglucosamine + Phosphoenolpyruvate <=> Phosphate + H+ + UDP-N-acetylglucosamine enolpyruvate | cytosol | 2.5.1.7 | - | -
UDP-N-acetylmuramate:NADP+ oxidoreductase | NADH + H+ + UDP-N-acetylglucosamine enolpyruvate => NAD + UDP-MurNAc | cytosol | 1.1.1.158 | - | -
UDP-N-acetylmuramate:NADP+ oxidoreductase | NADPH + H+ + UDP-N-acetylglucosamine enolpyruvate => NADP + UDP-MurNAc | cytosol | 1.1.1.158 | - | -
rxn07473 | NAD + UDPglucuronate <=> NADH + CO2 + UDP-L-Ara4O | cytosol | 1.1.1.- | - | -
rxn07474 | 2-Oxoglutarate + UDP-L-Ara4N => L-Glutamate + UDP-L-Ara4O | cytosol | 2.6.1.- | - | -
rxn07475 | 10-Formyltetrahydrofolate + UDP-L-Ara4N => H+ + Tetrahydrofolate + UDP-L-Ara4FN | cytosol | 2.1.2.- | - | -

Subsystem: Amino sugar and nucleotide sugar metabolism